BiGGr 562_58371: Nucleotide Salvage Pathway
Organism: Escherichia coli (genome 562.58371)
128 reactions and 83 genes.
The model file names no subsystems; reactions are grouped by the subsystem or pathway that their identifiers have in BiGG, VMH, KEGG or MetaCyc, so a group may be only a fragment of its pathway.

1. Ap5A hydrolase, EC 3.6.1.61
   P(1),P(5)-bis(5'-adenosyl) pentaphosphate(5-) + H2O => ADP(3-) + ATP(4-) + 2 hydron  (cytosol)
   Genes: EBJKCNLA_02976
   Rhea 30527

2. nucleoside-diphosphate kinase (ATP:dGDP), EC 2.7.4.6
   ATP(4-) + dGDP(3-) <=> ADP(3-) + dGTP(4-)  (cytosol)
   Genes: EBJKCNLA_02550 or EBJKCNLA_00266
   Rhea 27690

3. nucleoside-diphosphate kinase (ATP:dUDP), EC 2.7.4.6
   ATP(4-) + dUDP(3-) <=> ADP(3-) + dUTP(4-)  (cytosol)
   Genes: EBJKCNLA_02550 or EBJKCNLA_00266
   Rhea 28582

4. nucleoside-diphosphate kinase (ATP:dADP), EC 2.7.4.6
   ATP(4-) + dADP(3-) <=> ADP(3-) + dATP(4-)  (cytosol)
   Genes: EBJKCNLA_02550 or EBJKCNLA_00266
   Rhea 27674

5. adentylate kinase (ITP)
   adenosine 5'-monophosphate(2-) + ITP(4-) <=> ADP(3-) + IDP(3-)  (cytosol)
   Genes: EBJKCNLA_02550
   Rhea 29867

6. UMP kinase, EC 2.7.4.14, 2.7.4.22, 2.7.4.4
   ATP(4-) + uridine 5'-monophosphate(2-) <=> ADP(3-) + UDP(3-)  (cytosol)
   Genes: EBJKCNLA_02113 or EBJKCNLA_02859
   Rhea 24400

7. nucleoside-diphosphate kinase (ATP:dCDP), EC 2.7.4.6
   ATP(4-) + dCDP(3-) <=> ADP(3-) + dCTP(4-)  (cytosol)
   Genes: EBJKCNLA_02550 or EBJKCNLA_00266
   Rhea 27678

8. adenylate kinase, EC 2.7.4.3
   adenosine 5'-monophosphate(2-) + ATP(4-) <=> 2 ADP(3-)  (cytosol)
   Genes: EBJKCNLA_02550
   Rhea 12973

9. nucleoside-diphosphate kinase (ATP:UDP), EC 2.7.4.6
   ATP(4-) + UDP(3-) <=> ADP(3-) + UTP(4-)  (cytosol)
   Genes: EBJKCNLA_02550 or EBJKCNLA_00266
   Rhea 25098

10. nucleoside-diphosphate kinase (ATP:CDP), EC 2.7.4.6
   ATP(4-) + CDP(3-) <=> ADP(3-) + CTP(4-)  (cytosol)
   Genes: EBJKCNLA_00266 or EBJKCNLA_02550
   Rhea 25237

11. nucleoside-diphosphate kinase (ATP:dTDP), EC 2.7.4.6
   ATP(4-) + dTDP(3-) <=> ADP(3-) + dTTP(4-)  (cytosol)
   Genes: EBJKCNLA_02550 or EBJKCNLA_00266
   Rhea 27682

12. deoxyguanylate kinase (dGMP:ATP), EC 2.7.4.12, 2.7.4.13, 2.7.4.8
   ATP(4-) + 2'-deoxyguanosine 5'-monophosphate(2-) <=> ADP(3-) + dGDP(3-)  (cytosol)
   Genes: EBJKCNLA_03955
   Rhea 12697

13. dTMP kinase, EC 2.7.4.12, 2.7.4.13, 2.7.4.9
   ATP(4-) + dTMP(2-) <=> ADP(3-) + dTDP(3-)  (cytosol)
   Genes: EBJKCNLA_01862
   Rhea 13517

14. nucleoside-diphosphate kinase (ATP:GDP), EC 2.7.4.6
   ATP(4-) + GDP(3-) <=> ADP(3-) + GTP(4-)  (cytosol)
   Genes: EBJKCNLA_02550 or EBJKCNLA_00266
   Rhea 27686

15. adentylate kinase (GTP), EC 2.7.4.10, 2.7.4.4
   adenosine 5'-monophosphate(2-) + GTP(4-) <=> ADP(3-) + GDP(3-)  (cytosol)
   Genes: EBJKCNLA_02550
   Rhea 29863

16. cytidylate kinase (CMP), EC 2.7.4.14, 2.7.4.25
   ATP(4-) + cytidine 5'-monophosphate(2-) <=> ADP(3-) + CDP(3-)  (cytosol)
   Genes: EBJKCNLA_02113
   Rhea 11600

17. cytidylate kinase (dCMP), EC 2.7.4.13, 2.7.4.14, 2.7.4.25
   ATP(4-) + 2'-deoxycytosine 5'-monophosphate(2-) <=> ADP(3-) + dCDP(3-)  (cytosol)
   Genes: EBJKCNLA_02113
   Rhea 25094

18. guanylate kinase (GMP:ATP), EC 2.7.4.8
   ATP(4-) + guanosine 5'-monophosphate(2-) <=> ADP(3-) + GDP(3-)  (cytosol)
   Genes: EBJKCNLA_03955
   Rhea 20780

19. deoxyadenylate kinase, EC 2.7.4.11, 2.7.4.13, 2.7.4.3
   ATP(4-) + 2'-deoxyadenosine 5'-monophosphate(2-) <=> ADP(3-) + dADP(3-)  (cytosol)
   Genes: EBJKCNLA_02550
   Rhea 23100

20. nucleoside-diphosphatase (GDP), EC 3.6.1.42, 3.6.1.5, 3.6.1.6
   GDP(3-) + H2O => guanosine 5'-monophosphate(2-) + hydron + phosphate  (cytosol)
   Genes: EBJKCNLA_01826 or EBJKCNLA_04013
   Rhea 22156

21. 5'-nucleotidase (GMP), EC 3.1.3.5
   guanosine 5'-monophosphate(2-) + H2O => guanosine + phosphate  (cytosol)
   Genes: EBJKCNLA_00060 or EBJKCNLA_04258 or EBJKCNLA_02369
   Rhea 27714

22. purine-nucleoside phosphorylase (Guanosine), EC 2.4.2.1, 2.4.2.15
   guanosine + phosphate <=> guanine + alpha-D-ribose 1-phosphate(2-)  (cytosol)
   Genes: EBJKCNLA_00378 or EBJKCNLA_03056
   Rhea 13233

23. guanine phosphoribosyltransferase, EC 2.4.2.22, 2.4.2.7, 2.4.2.8
   guanine + 5-O-phosphonato-alpha-D-ribofuranosyl diphosphate(5-) => guanosine 5'-monophosphate(2-) + diphosphate(3-)  (cytosol)
   Genes: EBJKCNLA_02901 or EBJKCNLA_02761
   Rhea 25424

24. nicotinate-nucleotide adenylyltransferase, EC 2.7.7.1, 2.7.7.18
   ATP(4-) + hydron + nicotinate D-ribonucleotide(2-) <=> deamido-NAD(2-) + diphosphate(3-)  (cytosol)
   Genes: EBJKCNLA_02393
   Rhea 22860

25. purine-nucleoside phosphorylase (Deoxyguanosine), EC 2.4.2.1, 2.4.2.4
   2'-deoxyguanosine + phosphate <=> 2-deoxy-alpha-D-ribose 1-phosphate(2-) + guanine  (cytosol)
   Genes: EBJKCNLA_00378 or EBJKCNLA_03056
   Rhea 27738

26. thymidine phosphorylase, EC 2.4.2.2, 2.4.2.4
   phosphate + thymidine <=> 2-deoxy-alpha-D-ribose 1-phosphate(2-) + thymine  (cytosol)
   Genes: EBJKCNLA_03058
   Rhea 16037

27. purine-nucleoside phosphorylase (Deoxyinosine), EC 2.4.2.1, 2.4.2.4
   2'-deoxyinosine + phosphate <=> 2-deoxy-alpha-D-ribose 1-phosphate(2-) + hypoxanthine  (cytosol)
   Genes: EBJKCNLA_03056 or EBJKCNLA_00378
   Rhea 27750

28. hypoxanthine phosphoribosyltransferase (Hypoxanthine), EC 2.4.2.8
   hypoxanthine + 5-O-phosphonato-alpha-D-ribofuranosyl diphosphate(5-) => IMP(2-) + diphosphate(3-)  (cytosol)
   Genes: EBJKCNLA_02761 or EBJKCNLA_02901
   Rhea 17973

29. 5'-nucleotidase (IMP), EC 3.1.3.5, 3.1.3.99
   H2O + IMP(2-) => inosine + phosphate  (cytosol)
   Genes: EBJKCNLA_00060 or EBJKCNLA_04258
   Rhea 27718

30. purine-nucleoside phosphorylase (Inosine), EC 2.4.2.1, 2.4.2.15
   inosine + phosphate <=> hypoxanthine + alpha-D-ribose 1-phosphate(2-)  (cytosol)
   Genes: EBJKCNLA_00378 or EBJKCNLA_03056
   Rhea 27646

31. hypoxanthine dehydrogenase, EC 1.17.1.4
   H2O + hypoxanthine + NAD(1-) => hydron + NADH(2-) + 7H-xanthine  (cytosol)
   Genes: EBJKCNLA_04831 and EBJKCNLA_04830 and EBJKCNLA_04829

32. Adenosine deaminase, EC 3.5.4.4
   adenosine + H2O + hydron => inosine + ammonium  (cytosol)
   Genes: EBJKCNLA_01232
   Rhea 24408

33. insosine kinase, EC 2.7.1.73
   ATP(4-) + inosine => ADP(3-) + hydron + IMP(2-)  (cytosol)
   Genes: EBJKCNLA_02547
   Rhea 21140

34. Deoxyadenosine deaminase, EC 3.5.4.4
   2'-deoxyadenosine + H2O + hydron => 2'-deoxyinosine + ammonium  (cytosol)
   Genes: EBJKCNLA_01232
   Rhea 28190

35. adenine deaminase, EC 3.5.4.2
   adenine + H2O + hydron => hypoxanthine + ammonium  (cytosol)
   Genes: EBJKCNLA_03914
   Rhea 23688

36. cytidine deaminase, EC 3.5.4.5
   cytidine + H2O + hydron => ammonium + uridine  (cytosol)
   Genes: EBJKCNLA_00643
   Rhea 16069

37. pyrimidine-nucleoside phosphorylase (uracil), EC 2.4.2.2, 2.4.2.3
   phosphate + uridine <=> alpha-D-ribose 1-phosphate(2-) + uracil  (cytosol)
   Genes: EBJKCNLA_03748
   Rhea 24388

38. purine-nucleoside phosphorylase (Adenosine), EC 2.4.2.1
   adenosine + phosphate <=> adenine + alpha-D-ribose 1-phosphate(2-)  (cytosol)
   Genes: EBJKCNLA_03056
   Rhea 27642

39. adenine phosphoribosyltransferase, EC 2.4.2.7, 2.4.2.8
   adenine + 5-O-phosphonato-alpha-D-ribofuranosyl diphosphate(5-) => adenosine 5'-monophosphate(2-) + diphosphate(3-)  (cytosol)
   Genes: EBJKCNLA_02555
   Rhea 16609

40. 5'-nucleotidase (AMP), EC 3.1.3.5
   adenosine 5'-monophosphate(2-) + H2O => adenosine + phosphate  (cytosol)
   Genes: EBJKCNLA_00060 or EBJKCNLA_04258 or EBJKCNLA_02369
   Rhea 29375

41. adenosine kinase, EC 2.7.1.20, 2.7.1.74
   adenosine + ATP(4-) => ADP(3-) + adenosine 5'-monophosphate(2-) + hydron  (cytosol)
   Genes: EBJKCNLA_02550
   Rhea 20824

42. AMP nucleosidase, EC 3.2.2.4
   adenosine 5'-monophosphate(2-) + H2O => adenine + D-ribofuranose 5-phosphate(2-)  (cytosol)
   Genes: EBJKCNLA_00864
   Rhea 20129

43. deoxycytidine deaminase, EC 3.5.4.5
   2'-deoxycytidine + H2O + hydron => 2'-deoxyuridine + ammonium  (cytosol)
   Genes: EBJKCNLA_00643
   Rhea 13433

44. deoxyuridine kinase (ATP:Deoxyuridine), EC 2.7.1.145, 2.7.1.21
   ATP(4-) + 2'-deoxyuridine => ADP(3-) + dUMP(2-) + hydron  (cytosol)
   Genes: EBJKCNLA_01734
   Rhea 28206

45. thymidylate synthase, EC 2.1.1.45
   dUMP(2-) + (6R)-5,10-methylenetetrahydrofolate(2-) => dihydrofolate(2-) + dTMP(2-)  (cytosol)
   Genes: EBJKCNLA_04888
   Rhea 12104

46. 5'-nucleotidase (dTMP), EC 3.1.3.35, 3.1.3.5, 3.1.3.89
   dTMP(2-) + H2O => phosphate + thymidine  (cytosol)
   Genes: EBJKCNLA_00060 or EBJKCNLA_03067 or EBJKCNLA_00491
   Rhea 11080

47. thymidine kinase (ATP:thymidine), EC 2.7.1.145, 2.7.1.21
   ATP(4-) + thymidine => ADP(3-) + dTMP(2-) + hydron  (cytosol)
   Genes: EBJKCNLA_01734
   Rhea 19129

48. dCTP deaminase, EC 3.5.4.13
   dCTP(4-) + H2O + hydron => dUTP(4-) + ammonium  (cytosol)
   Genes: EBJKCNLA_00762
   Rhea 22680

49. dUTP diphosphatase, EC 3.6.1.-, 3.6.1.23, 3.6.1.9
   dUTP(4-) + H2O => dUMP(2-) + hydron + diphosphate(3-)  (cytosol)
   Genes: EBJKCNLA_03989 or EBJKCNLA_00529
   Rhea 10248

50. 5'-nucleotidase (dUMP), EC 3.1.3.5, 3.1.3.89
   dUMP(2-) + H2O => 2'-deoxyuridine + phosphate  (cytosol)
   Genes: EBJKCNLA_00060 or EBJKCNLA_03067 or EBJKCNLA_00491
   Rhea 29355

51. Cytosine deaminase, EC 3.5.4.1
   cytosine + H2O + hydron => ammonium + uracil  (cytosol)
   Genes: EBJKCNLA_02685
   Rhea 20605

52. uracil phosphoribosyltransferase, EC 2.4.2.9
   5-O-phosphonato-alpha-D-ribofuranosyl diphosphate(5-) + uracil => diphosphate(3-) + uridine 5'-monophosphate(2-)  (cytosol)
   Genes: EBJKCNLA_00292
   Rhea 13017

53. 5'-nucleotidase (UMP), EC 3.1.3.5
   H2O + uridine 5'-monophosphate(2-) => phosphate + uridine  (cytosol)
   Genes: EBJKCNLA_00060 or EBJKCNLA_03067 or EBJKCNLA_02369
   Rhea 29359

54. uridine kinase (GTP:Uridine), EC 2.7.1.48
   GTP(4-) + uridine => GDP(3-) + hydron + uridine 5'-monophosphate(2-)  (cytosol)
   Genes: EBJKCNLA_00761
   Rhea 27650

55. Pyruvate Kinase (Anaerobic, GTP forming), EC 2.7.1.40
   GDP(3-) + hydron + phosphonatoenolpyruvate => GTP(4-) + pyruvate  (cytosol)
   Genes: EBJKCNLA_00997
   Rhea 30295

56. Nucleoside triphosphate tripolyhydrolase
   GTP(4-) + H2O => guanosine + triphosphate(4-)  (cytosol)
   Genes: EBJKCNLA_02868
   Rhea 30559

57. guanosine kinase, EC 2.7.1.73
   ATP(4-) + guanosine => ADP(3-) + guanosine 5'-monophosphate(2-) + hydron  (cytosol)
   Genes: EBJKCNLA_02547
   Rhea 27710

58. dihydrouracil dehydrogenase (NAD), EC 1.3.1.1
   5,6-dihydrouracil + NAD(1-) <=> hydron + NADH(2-) + uracil  (cytosol)
   Genes: EBJKCNLA_00639 and EBJKCNLA_00640
   Rhea 20189

59. 3-aminoacrylate hydrolase, EC 3.5.1.-
   (Z)-3-aminoacrylate + H2O + hydron => 3-oxopropanoate + ammonium  (cytosol)
   Genes: EBJKCNLA_02019
   Rhea 34947

60. malonic semialdehyde reductase, EC 1.1.1.-, 1.1.1.298
   hydron + 3-oxopropanoate + NADPH(4-) => 3-hydroxypropionate + NADP(3-)  (cytosol)
   Genes: EBJKCNLA_02020 or EBJKCNLA_01370
   Rhea 26438

61. Pyruvate Kinase (Anaerobic, CTP forming), EC 2.7.1.40
   CDP(3-) + hydron + phosphonatoenolpyruvate => CTP(4-) + pyruvate  (cytosol)
   Genes: EBJKCNLA_00997
   Rhea 56952

62. Nucleoside triphosphate pyrophosphorylase (ctp), EC 3.6.1.65, 3.6.1.8, 3.6.1.9
   CTP(4-) + H2O => cytidine 5'-monophosphate(2-) + hydron + diphosphate(3-)  (cytosol)
   Genes: EBJKCNLA_01096 or EBJKCNLA_00018
   Rhea 27762

63. 5'-nucleotidase (CMP), EC 3.1.3.5, 3.1.3.91
   cytidine 5'-monophosphate(2-) + H2O => cytidine + phosphate  (cytosol)
   Genes: EBJKCNLA_00060 or EBJKCNLA_02369
   Rhea 29367

64. cytidine kinase (ATP), EC 2.7.1.213, 2.7.1.48
   ATP(4-) + cytidine => ADP(3-) + cytidine 5'-monophosphate(2-) + hydron  (cytosol)
   Genes: EBJKCNLA_00761
   Rhea 24674

65. CMP nucleosidase, EC 3.2.2.10
   cytidine 5'-monophosphate(2-) + H2O => cytosine + D-ribofuranose 5-phosphate(2-)  (cytosol)
   Rhea 30075

66. Ap4A synthetase, EC 2.7.7
   2 ATP(4-) + hydron => P(1),P(4)-bis(5'-adenosyl) tetraphosphate(4-) + diphosphate(3-)  (cytosol)
   Genes: EBJKCNLA_03424
   Rhea 34935

67. Ap4A hydrolase, EC 3.6.1.41
   P(1),P(4)-bis(5'-adenosyl) tetraphosphate(4-) + H2O => 2 ADP(3-) + 2 hydron  (cytosol)
   Genes: EBJKCNLA_02976
   Rhea 24252

68. Pyruvate Kinase (Anaerobic, UTP forming), EC 2.7.1.40
   hydron + phosphonatoenolpyruvate + UDP(3-) => pyruvate + UTP(4-)  (cytosol)
   Genes: EBJKCNLA_00997
   Rhea 56948

69. Nucleoside triphosphate pyrophosphorylase (utp), EC 3.6.1.8, 3.6.1.9
   H2O + UTP(4-) => hydron + diphosphate(3-) + uridine 5'-monophosphate(2-)  (cytosol)
   Genes: EBJKCNLA_00018 or EBJKCNLA_04392
   Rhea 29395

70. Pyruvate Kinase (Anaerobic, dTTP forming)
   dTDP(3-) + hydron + phosphonatoenolpyruvate => dTTP(4-) + pyruvate  (cytosol)
   Genes: EBJKCNLA_00997

71. Nucleoside triphosphate pyrophosphorylase (dttp), EC 3.6.1.19, 3.6.1.9
   dTTP(4-) + H2O => dTMP(2-) + hydron + diphosphate(3-)  (cytosol)
   Genes: EBJKCNLA_00018 or EBJKCNLA_00529 or EBJKCNLA_04392
   Rhea 28534

72. pyrimidine oxygenase
   hydron + NADH(2-) + dioxygen + uracil => NAD(1-) + ureidoperacrylic acid  (cytosol)
   Genes: EBJKCNLA_02021 and EBJKCNLA_02016

73. xanthine dehydrogenase, EC 1.17.1.4
   H2O + NAD(1-) + 7H-xanthine => hydron + NADH(2-) + 7H-purine-2,6,8-triol  (cytosol)
   Genes: EBJKCNLA_04831 and EBJKCNLA_04830 and EBJKCNLA_04829

74. dATP amine hydrolysis (spontaneous)
   dATP(4-) + H2O + hydron => dITP(4-) + ammonium  (cytosol)
   Genes: none (spontaneous)

75. Nucleoside triphosphate pyrophosphorylase (ditp), EC 3.6.1.-, 3.6.1.66
   dITP(4-) + H2O => 2'-deoxyinosine 5'-phosphate(2-) + hydron + diphosphate(3-)  (cytosol)
   Genes: EBJKCNLA_04740
   Rhea 28342

76. 5'-nucleotidase (dIMP)
   2'-deoxyinosine 5'-phosphate(2-) + H2O => 2'-deoxyinosine + phosphate  (cytosol)
   Genes: EBJKCNLA_00060 or EBJKCNLA_00491 or EBJKCNLA_04258
   Rhea 29383

77. ATP amine hydrolysis (spontaneous), EC 3.5.4.17, 3.5.4.18
   ATP(4-) + H2O + hydron => ITP(4-) + ammonium  (cytosol)
   Genes: none (spontaneous)
   Rhea 13037

78. nucleoside-triphosphatase (ITP), EC 3.6.1, 3.6.1.5
   H2O + ITP(4-) => hydron + IDP(3-) + phosphate  (cytosol)
   Genes: EBJKCNLA_03315 or EBJKCNLA_03038
   Rhea 28330

79. GTP amine hydrolysis (spontaneous)
   GTP(4-) + H2O + hydron => ammonium + XTP(4-)  (cytosol)
   Genes: none (spontaneous)

80. nucleoside-triphosphatase (XTP), EC 3.6.1
   H2O + XTP(4-) => hydron + phosphate + XDP(3-)  (cytosol)
   Genes: EBJKCNLA_03038
   Rhea 28406

81. carbamate deaminase, EC 3.5.1.110, 4.2.1.104
   carbamate + 2 hydron => CO2 + ammonium  (cytosol)
   Genes: none (spontaneous)
   Rhea 15649

82. nucleoside-triphosphatase (dITP)
   dITP(4-) + H2O => 2'-deoxyinosine 5'-diphosphate(3-) + hydron + phosphate  (cytosol)
   Genes: EBJKCNLA_03038
   Rhea 30859

83. peroxyaminoacrylate reductase
   NADH(2-) + (Z)-3-aminoperacrylic acid => (Z)-3-aminoacrylate + H2O + NAD(1-)  (cytosol)
   Genes: EBJKCNLA_02018

84. peroxyureidoacrylate hydrolase, EC 3.5.1.110
   H2O + ureidoperacrylic acid => carbamate + hydron + (Z)-3-aminoperacrylic acid  (cytosol)
   Genes: EBJKCNLA_02017

85. nucleoside-triphosphatase (CTP), EC 3.6.1.15, 3.6.1.5
   CTP(4-) + H2O => CDP(3-) + hydron + phosphate  (cytosol)
   Genes: EBJKCNLA_03315
   Rhea 29387

86. nucleoside-diphosphatase (CDP), EC 3.6.1.5, 3.6.1.6
   CDP(3-) + H2O => cytidine 5'-monophosphate(2-) + hydron + phosphate  (cytosol)
   Genes: EBJKCNLA_04013
   Rhea 64880

87. nucleoside-triphosphatase (GTP), EC 3.6.1.15, 3.6.1.5, 3.6.5.1
   GTP(4-) + H2O => GDP(3-) + hydron + phosphate  (cytosol)
   Genes: EBJKCNLA_03315 or EBJKCNLA_03095 or EBJKCNLA_00083 or EBJKCNLA_04780 or EBJKCNLA_00611 or EBJKCNLA_04036 or EBJKCNLA_03303
   Rhea 19669

88. diguanylate cyclase
   2 GTP(4-) => c-di-GMP(2-) + 2 diphosphate(3-)  (cytosol)
   Genes: EBJKCNLA_01614 or EBJKCNLA_01062 or EBJKCNLA_01373 or EBJKCNLA_02002 or EBJKCNLA_01439 or (EBJKCNLA_00760 and EBJKCNLA_02643 and EBJKCNLA_00900)
   Rhea 24898

89. purine-nucleoside phosphorylase (Xanthosine), EC 2.4.2.-, 2.4.2.1
   phosphate + xanthosine <=> alpha-D-ribose 1-phosphate(2-) + 7H-xanthine  (cytosol)
   Genes: EBJKCNLA_00378

90. xanthine phosphoribosyltransferase, EC 2.4.2.22, 2.4.2.8
   5-O-phosphonato-alpha-D-ribofuranosyl diphosphate(5-) + 7H-xanthine => diphosphate(3-) + 5'-xanthylate(2-)  (cytosol)
   Genes: EBJKCNLA_02761

91. 5'-nucleotidase (XMP), EC 3.1.3.5
   H2O + 5'-xanthylate(2-) => phosphate + xanthosine  (cytosol)
   Genes: EBJKCNLA_00060
   Rhea 28530

92. Xanthosine hydrolase, EC 3.2.2.1
   H2O + xanthosine => D-ribofuranose + 7H-xanthine  (cytosol)
   Genes: EBJKCNLA_03000

93. Inosine hydrolase, EC 3.2.2.1, 3.2.2.2, 3.2.2.8
   H2O + inosine => hypoxanthine + D-ribofuranose  (cytosol)
   Genes: EBJKCNLA_03000
   Rhea 16657

94. Nucleoside triphosphate pyrophosphorylase (dctp), EC 3.6.1.12, 3.6.1.65, 3.6.1.9
   dCTP(4-) + H2O => 2'-deoxycytosine 5'-monophosphate(2-) + hydron + diphosphate(3-)  (cytosol)
   Genes: EBJKCNLA_00529 or EBJKCNLA_00018 or EBJKCNLA_01096
   Rhea 22636

95. 5'-nucleotidase (dCMP), EC 3.1.3.5, 3.1.3.89
   2'-deoxycytosine 5'-monophosphate(2-) + H2O => 2'-deoxycytidine + phosphate  (cytosol)
   Genes: EBJKCNLA_00060 or EBJKCNLA_00491
   Rhea 29363

96. nucleoside-diphosphatase (UDP), EC 3.1.3.2, 3.6.1.5, 3.6.1.6
   H2O + UDP(3-) => hydron + phosphate + uridine 5'-monophosphate(2-)  (cytosol)
   Genes: EBJKCNLA_04013
   Rhea 64876

97. Nucleoside triphosphate pyrophosphorylase (datp), EC 3.6.1.19, 3.6.1.9
   dATP(4-) + H2O => 2'-deoxyadenosine 5'-monophosphate(2-) + hydron + diphosphate(3-)  (cytosol)
   Genes: EBJKCNLA_00986 or EBJKCNLA_00018
   Rhea 28334

98. 5'-nucleotidase (dAMP), EC 3.1.3.5, 3.1.3.89
   2'-deoxyadenosine 5'-monophosphate(2-) + H2O => 2'-deoxyadenosine + phosphate  (cytosol)
   Genes: EBJKCNLA_00060 or EBJKCNLA_00491
   Rhea 29371

99. Nucleoside triphosphate pyrophosphorylase (dgtp), EC 3.6.1.-, 3.6.1.19, 3.6.1.9
   dGTP(4-) + H2O => 2'-deoxyguanosine 5'-monophosphate(2-) + hydron + diphosphate(3-)  (cytosol)
   Genes: EBJKCNLA_02925 or EBJKCNLA_00018
   Rhea 28362

100. 5'-nucleotidase (dGMP), EC 3.1.3.5, 3.1.3.89
   2'-deoxyguanosine 5'-monophosphate(2-) + H2O => 2'-deoxyguanosine + phosphate  (cytosol)
   Genes: EBJKCNLA_00060 or EBJKCNLA_00491 or EBJKCNLA_04258
   Rhea 29379

101. Nucleoside triphosphate tripolyhydrolase, EC 3.1.5.1
   dGTP(4-) + H2O => 2'-deoxyguanosine + triphosphate(4-)  (cytosol)
   Genes: EBJKCNLA_02868
   Rhea 15193

102. Nucleoside triphosphate pyrophosphorylase (atp), EC 3.6.1.8, 3.6.1.9
   ATP(4-) + H2O => adenosine 5'-monophosphate(2-) + hydron + diphosphate(3-)  (cytosol)
   Genes: EBJKCNLA_00018 or EBJKCNLA_02118
   Rhea 14245

103. adenylate cyclase, EC 4.6.1.1
   ATP(4-) => 3',5'-cyclic AMP(1-) + diphosphate(3-)  (cytosol)
   Genes: EBJKCNLA_03776
   Rhea 15389

104. 3',5'-cyclic-nucleotide phosphodiesterase, EC 3.1.4.17, 3.1.4.53
   3',5'-cyclic AMP(1-) + H2O => adenosine 5'-monophosphate(2-) + hydron  (cytosol)
   Genes: EBJKCNLA_01440 or EBJKCNLA_04591
   Rhea 25277

105. Gp4G hydrolase
   P(1),P(4)-bis(5'-guanosyl) tetraphosphate(4-) + H2O => 2 GDP(3-) + 2 hydron  (cytosol)
   Genes: EBJKCNLA_02976
   Rhea 30203

106. nucleoside-triphosphatase (GTP) (periplasm), EC 3.6.1.15, 3.6.1.5, 3.6.5.1
   GTP(4-) + H2O => GDP(3-) + hydron + phosphate  (periplasm)
   Genes: EBJKCNLA_02041
   Rhea 19669

107. 5'-nucleotidase (dGMP), EC 3.1.3.5, 3.1.3.89
   2'-deoxyguanosine 5'-monophosphate(2-) + H2O => 2'-deoxyguanosine + phosphate  (periplasm)
   Genes: EBJKCNLA_03496 or EBJKCNLA_02542
   Rhea 29379

108. 2',3'-cyclic-nucleotide phosphodiesterase (UMP) (periplasm), EC 3.1.4.16
   2',3'-cyclic UMP(1-) + H2O => 3'-UMP(2-) + hydron  (periplasm)
   Genes: EBJKCNLA_03261
   Rhea 27878

109. 3'-nucleotidase (UMP) (periplasm), EC 3.1.3.6
   3'-UMP(2-) + H2O => phosphate + uridine  (periplasm)
   Genes: EBJKCNLA_03261 or EBJKCNLA_02645
   Rhea 27890

110. 2',3'-cyclic-nucleotide phosphodiesterase (CMP) (periplasm), EC 3.1.4.16
   2',3'-cyclic CMP(1-) + H2O => 3'-CMP(2-) + hydron  (periplasm)
   Genes: EBJKCNLA_03261
   Rhea 27882

111. 3'-nucleotidase (CMP) (periplasm), EC 3.1.3.6
   3'-CMP(2-) + H2O => cytidine + phosphate  (periplasm)
   Genes: EBJKCNLA_03261 or EBJKCNLA_02645 or EBJKCNLA_02645
   Rhea 27894

112. 2',3'-cyclic-nucleotide phosphodiesterase (GMP) (periplasm), EC 3.1.4.16
   2',3'-cyclic GMP(1-) + H2O => guanosine 3'-monophosphate(2-) + hydron  (periplasm)
   Genes: EBJKCNLA_03261
   Rhea 27858

113. 3'-nucleotidase (GMP) (periplasm), EC 3.1.3.6
   guanosine 3'-monophosphate(2-) + H2O => guanosine + phosphate  (periplasm)
   Genes: EBJKCNLA_03261 or EBJKCNLA_02645
   Rhea 27862

114. 5'-nucleotidase (XMP), EC 3.1.3.5
   H2O + 5'-xanthylate(2-) => phosphate + xanthosine  (periplasm)
   Genes: EBJKCNLA_03496 or EBJKCNLA_02542
   Rhea 28530

115. 5'-nucleotidase (dUMP), EC 3.1.3.5, 3.1.3.89
   dUMP(2-) + H2O => 2'-deoxyuridine + phosphate  (periplasm)
   Genes: EBJKCNLA_02542 or EBJKCNLA_03496
   Rhea 29355

116. 5'-nucleotidase (UMP), EC 3.1.3.5
   H2O + uridine 5'-monophosphate(2-) => phosphate + uridine  (periplasm)
   Genes: EBJKCNLA_03496 or EBJKCNLA_02542 or EBJKCNLA_02645
   Rhea 29359

117. 5'-nucleotidase (dCMP), EC 3.1.3.5, 3.1.3.89
   2'-deoxycytosine 5'-monophosphate(2-) + H2O => 2'-deoxycytidine + phosphate  (periplasm)
   Genes: EBJKCNLA_02542 or EBJKCNLA_03496
   Rhea 29363

118. 5'-nucleotidase (CMP), EC 3.1.3.5, 3.1.3.91
   cytidine 5'-monophosphate(2-) + H2O => cytidine + phosphate  (periplasm)
   Genes: EBJKCNLA_02542 or EBJKCNLA_03496 or EBJKCNLA_02645
   Rhea 29367

119. 5'-nucleotidase (dTMP), EC 3.1.3.35, 3.1.3.5, 3.1.3.89
   dTMP(2-) + H2O => phosphate + thymidine  (periplasm)
   Genes: EBJKCNLA_03496 or EBJKCNLA_02542
   Rhea 11080

120. 5'-nucleotidase (dAMP), EC 3.1.3.5, 3.1.3.89
   2'-deoxyadenosine 5'-monophosphate(2-) + H2O => 2'-deoxyadenosine + phosphate  (periplasm)
   Genes: EBJKCNLA_02542 or EBJKCNLA_03496
   Rhea 29371

121. 5'-nucleotidase (AMP), EC 3.1.3.5
   adenosine 5'-monophosphate(2-) + H2O => adenosine + phosphate  (periplasm)
   Genes: EBJKCNLA_02542 or EBJKCNLA_03496 or EBJKCNLA_02645
   Rhea 29375

122. 5'-nucleotidase (GMP), EC 3.1.3.5
   guanosine 5'-monophosphate(2-) + H2O => guanosine + phosphate  (periplasm)
   Genes: EBJKCNLA_02542 or EBJKCNLA_03496 or EBJKCNLA_02645
   Rhea 27714

123. 5'-nucleotidase (dIMP) (periplasm)
   2'-deoxyinosine 5'-phosphate(2-) + H2O => 2'-deoxyinosine + phosphate  (periplasm)
   Genes: EBJKCNLA_02542 or EBJKCNLA_03496
   Rhea 29383

124. 2',3'-cyclic-nucleotide phosphodiesterase (AMP) (periplasm), EC 3.1.4.16
   2',3'-cyclic AMP(1-) + H2O => 3'-AMP(2-) + hydron  (periplasm)
   Genes: EBJKCNLA_03261
   Rhea 27886

125. 3'-nucleotidase (AMP) (periplasm), EC 3.1.3.6
   3'-AMP(2-) + H2O => adenosine + phosphate  (periplasm)
   Genes: EBJKCNLA_03261 or EBJKCNLA_02645
   Rhea 27898

126. 5'-nucleotidase (IMP), EC 3.1.3.5, 3.1.3.99
   H2O + IMP(2-) => inosine + phosphate  (periplasm)
   Genes: EBJKCNLA_02542 or EBJKCNLA_03496
   Rhea 27718

127. 3',5'-cyclic-nucleotide phosphodiesterase, EC 3.1.4.17, 3.1.4.35
   3',5'-cyclic GMP(1-) + H2O => guanosine 5'-monophosphate(2-) + hydron  (cytosol)
   Genes: EBJKCNLA_01440
   Rhea 16957

128. linear diguanylate phosphodiesterase
   pGpG(3-) + H2O => 2 guanosine 5'-monophosphate(2-) + hydron  (cytosol)
   Genes: EBJKCNLA_01680